Pathway: Ribosome - Azoarcus sp. CIB
KEGG pathway azi03010
Organism: Azoarcus sp. CIB (Prokaryotes > Bacteria > Betaproteobacteria > Azoarcus)
The steps and any description are KEGG's general ones. This genome's genes are matched to them by orthology.
Class: Genetic Information Processing > Translation

## Genes
* AzCIB_3616: 30S ribosomal protein S1 [K02945]
* AzCIB_2225: 30S ribosomal protein S2 [K02967]
* AzCIB_4033: 30S ribosomal protein S3 [K02982]
* AzCIB_4014: 30S ribosomal protein S4 [K02986]
* AzCIB_4022: 30S ribosomal protein S5 [K02988]
* AzCIB_0558: 30S ribosomal protein S6 [K02990]
* AzCIB_4043: 30S ribosomal protein S7 [K02992]
* AzCIB_4025: 30S ribosomal protein S8 [K02994]
* AzCIB_0933: 30S ribosomal protein S9 [K02996]
* AzCIB_4040: 30S ribosomal protein S10 [K02946]
* AzCIB_4015: 30S ribosomal protein S11 [K02948]
* AzCIB_4044: 30S ribosomal protein S12 [K02950]
* AzCIB_4016: 30S ribosomal protein S13 [K02952]
* AzCIB_4026: 30S ribosomal protein S14 [K02954]
* AzCIB_2619: 30S ribosomal protein S15 [K02956]
* AzCIB_3545: 30S ribosomal protein S16 [K02959]
* AzCIB_4030: 30S ribosomal protein S17 [K02961]
* AzCIB_0559: 30S ribosomal protein S18 [K02963]
* AzCIB_4035: 30S ribosomal protein S19 [K02965]
* AzCIB_3128: 30S ribosomal protein S20 [K02968]
* AzCIB_3226: 30S ribosomal protein S21 [K02970]
* AzCIB_4049: 50S ribosomal protein L1 [K02863]
* AzCIB_4036: 50S ribosomal protein L2 [K02886]
* AzCIB_4039: 50S ribosomal protein L3 [K02906]
* AzCIB_4038: 50S ribosomal protein L4 [K02926]
* AzCIB_4027: 50S ribosomal protein L5 [K02931]
* AzCIB_4024: 50S ribosomal protein L6 [K02933]
* AzCIB_4047: 50S ribosomal protein L7/L12 [K02935]
* AzCIB_0560: 50S ribosomal protein L9 [K02939]
* AzCIB_4048: 50S ribosomal protein L10 [K02864]
* AzCIB_4050: 50S ribosomal protein L11 [K02867]
* AzCIB_0932: 50S ribosomal protein L13 [K02871]
* AzCIB_4029: 50S ribosomal protein L14 [K02874]
* AzCIB_4020: 50S ribosomal protein L15 [K02876]
* AzCIB_4032: 50S ribosomal protein L16 [K02878]
* AzCIB_4012: 50S ribosomal protein L17 [K02879]
* AzCIB_4023: 50S ribosomal protein L18 [K02881]
* AzCIB_3548: 50S ribosomal protein L19 [K02884]
* AzCIB_3592: 50S ribosomal protein L20 [K02887]
* AzCIB_3339: 50S ribosomal protein L21 [K02888]
* AzCIB_4034: 50S ribosomal protein L22 [K02890]
* AzCIB_4037: 50S ribosomal protein L23 [K02892]
* AzCIB_4028: 50S ribosomal protein L24 [K02895]
* AzCIB_0597: 50S ribosomal protein L25 [K02897]
* AzCIB_3340: 50S ribosomal protein L27 [K02899]
* AzCIB_3283: 50S ribosomal protein L28 [K02902]
* AzCIB_4031: 50S ribosomal protein L29 [K02904]
* AzCIB_4021: 50S ribosomal protein L30 [K02907]
* AzCIB_2931: 50S ribosomal protein L31 [K02909]
* AzCIB_2805: 50S ribosomal protein L32 [K02911]
* AzCIB_3284: 50S ribosomal protein L33 [K02913]
* AzCIB_4739: putative ribosomal protein L34 [K02914]
* AzCIB_3593: 50S ribosomal protein L35 [K02916]
* AzCIB_4017: 50S ribosomal protein L36 [K02919]
* AzCIB_R0003: 16S ribosomal RNA [K01977]
* AzCIB_R0013: 16S ribosomal RNA [K01977]
* AzCIB_R0057: 16S ribosomal RNA [K01977]
* AzCIB_R0048: 16S ribosomal RNA [K01977]
* AzCIB_R0006: 23S ribosomal RNA [K01980]
* AzCIB_R0045: 23S ribosomal RNA [K01980]
* AzCIB_R0054: 23S ribosomal RNA [K01980]
* AzCIB_R0016: 23S ribosomal RNA [K01980]
* AzCIB_R0007: 5S ribosomal RNA [K01985]
* AzCIB_R0053: 5S ribosomal RNA [K01985]
* AzCIB_R0017: 5S ribosomal RNA [K01985]
* AzCIB_R0044: 5S ribosomal RNA [K01985]
